A KEGG organism pathway
Organism: Klebsiella sp. M5al (Prokaryotes > Bacteria > Enterobacteria > Klebsiella)
The steps and any description are KEGG's general ones. This genome's genes are matched to them by orthology.
Only part of this genome's gene assignments is listed here.

Reaction sequence 1:
(1) Nitrate => Nitrite. Nitrite + Acceptor + H2O <=> Nitrate + Reduced acceptor (R00798, EC 1.7.99.-). Catalysed by nitrate reductase / nitrite oxidoreductase, alpha subunit: BWI76_13665, BWI76_17335; nitrate reductase / nitrite oxidoreductase, beta subunit: BWI76_13660, BWI76_17330; assimilatory nitrate reductase catalytic subunit: BWI76_17360; nitrate reductase gamma subunit: BWI76_13650, BWI76_17320. Alternatively: Nitrate + Hydroquinone <=> Nitrite + Quinone + H2O (R09497, EC 1.7.5.1). Catalysed by nitrate reductase / nitrite oxidoreductase, alpha subunit: BWI76_13665, BWI76_17335; nitrate reductase / nitrite oxidoreductase, beta subunit: BWI76_13660, BWI76_17330; nitrate reductase gamma subunit: BWI76_13650, BWI76_17320.
(2) Nitrite => Ammonia. Ammonia + 3 NAD+ + 2 H2O <=> Nitrite + 3 NADH + 3 H+ (R00787, EC 1.7.1.15, 1.7.1.4). Catalysed by nitrite reductase [NAD(P)H]: BWI76_17365; nitrite reductase (NADH) large subunit: BWI76_26040; nitrite reductase (NADH) small subunit: BWI76_26045.

Further reactions:
- Nitrogen => Ammonia. 16 ATP + Nitrogen + 8 Reduced ferredoxin + 8 H+ + 16 H2O <=> 16 Orthophosphate + 16 ADP + 8 Oxidized ferredoxin + 2 Ammonia + Hydrogen (R05185, EC 1.18.6.1). Catalysed by nitrogenase molybdenum-iron protein alpha chain: BWI76_18815; nitrogenase molybdenum-iron protein beta chain: BWI76_18820.

The pathway described above: Nitrogen cycle - Klebsiella sp. M5al
KEGG pathway klm01310
Class: Pathway map

Modules complete in this genome:
- Assimilatory nitrate reduction, nitrate => ammonia (M00531)
- Dissimilatory nitrate reduction, nitrate => ammonia (M00530)
